ecoli (jotech/gapseq): L-sorbose degradation
Organism: an organism or community that the file does not name
3 reactions and 3 genes.

- H+ + NADPH + L-Sorbose 1P <=> NADP + Sorbitol 6-phosphate in the cytosol. rxn02313 (EC 1.1.1.-), encoded by YP_026187.1.
- NAD + Sorbitol 6-phosphate <=> H+ + NADH + D-fructose-6-phosphate in the cytosol. D-sorbitol-6-phosphate:NAD 2-oxidoreductase (EC 1.1.1.140), encoded by NP_417185.1.
- NAD + D-mannitol-1-phosphate <=> H+ + NADH + 6-O-phosphonato-beta-D-fructofuranose in the cytosol. D-Mannitol-1-phosphate:NAD+ 5-oxidoreductase (EC 1.1.1.17), encoded by NP_417185.1 or NP_418057.1 or YP_026187.1.